L-valine degradation III (oxidative Stickland reaction) in an organism or community that the file does not name
Subsystem of filtered-Reactions.tbl (DriesClose/Validation-PaRMMoSaHN), a genome-scale metabolic model of an organism or community that the file does not name. It holds 3 reactions and 1 gene.

- 2-Oxoglutarate + L-Leucine <=> L-Glutamate + 4MOP in the cytosol. L-Leucine:2-oxoglutarate aminotransferase (EC 2.6.1.42), encoded by MAHDIM_07335.
- 2-Oxoglutarate + L-Valine <=> L-Glutamate + 3-Methyl-2-oxobutanoate in the cytosol. L-Valine:2-oxoglutarate aminotransferase (EC 2.6.1.42), encoded by MAHDIM_07335.
- 2-Oxoglutarate + L-Isoleucine <=> L-Glutamate + 3MOP in the cytosol. L-Isoleucine:2-oxoglutarate aminotransferase (EC 2.6.1.42), encoded by MAHDIM_07335.